acetateanerobicNO3 (SBRG/MetPath): Murein Recycling
Organism: Escherichia coli str. K-12 substr. MG1655
38 reactions and 29 genes.

1. D-alanine-D-alanine dipeptidase, EC 3.4.13.22
   D-Alanyl-D-alanine + H2O => 2 D-Alanine  (cytosol)
   Genes: ddpX [b1488]

2. Murein D,D-endopeptidase (murein3px4p) (periplasm)
   H2O + Two disacharide linked murein units, tripeptide crosslinked tetrapeptide (A2pm->D-ala) (middle of chain) => Two linked disacharide tetrapeptide and tripeptide murein units (uncrosslinked, middle of chain)  (periplasm)
   Genes: dacB [b3182] or mepA [b2328] or pbpG [b2134]

3. Murein lytic transglycosylase (murein4p3p) (periplasm)
   Two linked disacharide tetrapeptide and tripeptide murein units (uncrosslinked, middle of chain) => N-Acetyl-D-glucosamine(anhydrous)N-Acetylmuramyl-tripeptide + N-Acetyl-D-glucosamine(anhydrous)N-Acetylmuramyl-tetrapeptide  (periplasm)
   Genes: emtA [b1193] or mltF [b2558] or mltC [b2963] or slt [b4392] or mltA [b2813] or mltB [b2701]

4. N-Acetyl-D-glucosamine(anhydrous)N-Acetylmuramyl-tripeptide amidase (periplasm)
   N-Acetyl-D-glucosamine(anhydrous)N-Acetylmuramyl-tripeptide + H2O => L-alanine-D-glutamate-meso-2,6-diaminoheptanedioate + N-Acetyl-D-glucosamine(anhydrous)N-Acetylmuramic acid  (periplasm)
   Genes: amiA [b2435] or amiC [b2817] or amiB [b4169]

5. Tripeptide (LalaDgluMdap) transport via ABC system (periplasm)
   ATP [cytosol] + H2O [cytosol] + L-alanine-D-glutamate-meso-2,6-diaminoheptanedioate [periplasm] => L-alanine-D-glutamate-meso-2,6-diaminoheptanedioate [cytosol] + ADP [cytosol] + H+ [cytosol] + Phosphate [cytosol]
   Genes: mppA [b1329] and oppB [b1244] and oppC [b1245] and oppD [b1246] and oppF [b1247]

6. L-alanyl-gamma-D-glutamyl-meso-diaminopimelate hydrolase
   L-alanine-D-glutamate-meso-2,6-diaminoheptanedioate + H2O => Meso-2,6-Diaminoheptanedioate + L-alanine-D-glutamate  (cytosol)
   Genes: mpaA [b1326]

7. L-alanyl-gamma-glutamate epimerase, EC 5.1.1.20
   L-alanine-D-glutamate <=> L-alanine-L-glutamate  (cytosol)
   Genes: ycjG [b1325]

8. L-alanyl-gamma-L-glutamate peptidase, EC 3.4.13.18
   L-alanine-L-glutamate + H2O => L-Alanine + L-Glutamate  (cytosol)
   Genes: pepD [b0237]

9. UDP-N-acetylmuramate:L-alanyl-gamma-D-glutamyl-meso-diaminopimelate ligase
   L-alanine-D-glutamate-meso-2,6-diaminoheptanedioate + ATP + UDP-N-acetylmuramate => ADP + H+ + Phosphate + UDP-N-acetylmuramoyl-L-alanyl-D-gamma-glutamyl-meso-2,6-diaminopimelate  (cytosol)
   Genes: mpl [b4233]

10. GlcNAc-anhMurNAc transport in via proton symport (periplasm)
   N-Acetyl-D-glucosamine(anhydrous)N-Acetylmuramic acid [periplasm] + H+ [periplasm] => N-Acetyl-D-glucosamine(anhydrous)N-Acetylmuramic acid [cytosol] + H+ [cytosol]
   Genes: ampG [b0433]

11. N-Acetyl-D-glucosamine(anhydrous)N-Acetylmuramyl beta -1,4-N-acetylglucosaminidase
   N-Acetyl-D-glucosamine(anhydrous)N-Acetylmuramic acid + H2O => N-Acetyl-D-glucosamine + 1,6-anhydrous-N-Acetylmuramate  (cytosol)
   Genes: nagZ [b1107]

12. N-acetylglucosamine kinase, EC 2.7.1.59
   N-Acetyl-D-glucosamine + ATP => N-Acetyl-D-glucosamine 6-phosphate + ADP + H+  (cytosol)
   Genes: nagK [b1119]

13. 1,6-anhydrous-N-Acetylmuramate kinase
   1,6-anhydrous-N-Acetylmuramate + ATP + H2O => N-acetylmuramate 6-phosphate + ADP + H+  (cytosol)
   Genes: anmK [b1640]

14. GlcNAc-anhMurNAc tripeptide transport in via proton symport (periplasm)
   N-Acetyl-D-glucosamine(anhydrous)N-Acetylmuramyl-tripeptide [periplasm] + H+ [periplasm] => N-Acetyl-D-glucosamine(anhydrous)N-Acetylmuramyl-tripeptide [cytosol] + H+ [cytosol]
   Genes: ampG [b0433]

15. N-Acetyl-D-glucosamine(anhydrous)N-Acetylmuramyl-tripeptide amidase
   N-Acetyl-D-glucosamine(anhydrous)N-Acetylmuramyl-tripeptide + H2O => L-alanine-D-glutamate-meso-2,6-diaminoheptanedioate + N-Acetyl-D-glucosamine(anhydrous)N-Acetylmuramic acid  (cytosol)
   Genes: ampD [b0110]

16. N-Acetyl-D-glucosamine(anhydrous)N-Acetylmuramyl-tripeptide beta -1,4-N-acetylglucosaminidase
   N-Acetyl-D-glucosamine(anhydrous)N-Acetylmuramyl-tripeptide + H2O => N-Acetyl-D-glucosamine + 1,6-anhydrous-N-Acetylmuramyl-tripeptide  (cytosol)
   Genes: nagZ [b1107]

17. Anhydrous-N-Acetylmuramyl-tripeptide amidase
   1,6-anhydrous-N-Acetylmuramyl-tripeptide + H2O => L-alanine-D-glutamate-meso-2,6-diaminoheptanedioate + 1,6-anhydrous-N-Acetylmuramate  (cytosol)
   Genes: ampD [b0110]

18. N-Acetyl-D-glucosamine(anhydrous)N-Acetylmuramyl-tetrapeptide amidase (periplasm)
   N-Acetyl-D-glucosamine(anhydrous)N-Acetylmuramyl-tetrapeptide + H2O => L-alanine-D-glutamate-meso-2,6-diaminoheptanedioate-D-alanine + N-Acetyl-D-glucosamine(anhydrous)N-Acetylmuramic acid  (periplasm)
   Genes: amiA [b2435] or amiC [b2817] or amiB [b4169]

19. Tetrapeptide L,D-carboxypeptidase (periplasm)
   L-alanine-D-glutamate-meso-2,6-diaminoheptanedioate-D-alanine + H2O => L-alanine-D-glutamate-meso-2,6-diaminoheptanedioate + D-Alanine  (periplasm)

20. Tetrapeptide (LalaDgluMdapDala) transport via ABC system (periplasm)
   ATP [cytosol] + H2O [cytosol] + L-alanine-D-glutamate-meso-2,6-diaminoheptanedioate-D-alanine [periplasm] => L-alanine-D-glutamate-meso-2,6-diaminoheptanedioate-D-alanine [cytosol] + ADP [cytosol] + H+ [cytosol] + Phosphate [cytosol]
   Genes: oppA [b1243] and oppB [b1244] and oppC [b1245] and oppD [b1246] and oppF [b1247]

21. Tetrapeptide L,D-carboxypeptidase
   L-alanine-D-glutamate-meso-2,6-diaminoheptanedioate-D-alanine + H2O => L-alanine-D-glutamate-meso-2,6-diaminoheptanedioate + D-Alanine  (cytosol)
   Genes: ldcA [b1192]

22. UDP-N-acetylmuramate:L-alanyl-gamma-D-glutamyl-meso-diaminopimelate-D-alanine ligase
   L-alanine-D-glutamate-meso-2,6-diaminoheptanedioate-D-alanine + ATP + UDP-N-acetylmuramate => ADP + H+ + Phosphate + UDP-N-acetylmuramoyl-L-alanyl-D-gamma-glutamyl-meso-2,6-diaminopimelate-D-alanine  (cytosol)
   Genes: mpl [b4233]

23. UDP-N-acetylmuramoyl-L-alanyl-D-gamma-glutamyl-meso-2,6-diaminopimelate-D-alanine L,D-carboxypeptidase
   H2O + UDP-N-acetylmuramoyl-L-alanyl-D-gamma-glutamyl-meso-2,6-diaminopimelate-D-alanine => D-Alanine + UDP-N-acetylmuramoyl-L-alanyl-D-gamma-glutamyl-meso-2,6-diaminopimelate  (cytosol)
   Genes: ldcA [b1192]

24. N-Acetyl-D-glucosamine(anhydrous)N-Acetylmuramyl-tetrapeptide L,D-carboxypeptidase (periplasmic)
   N-Acetyl-D-glucosamine(anhydrous)N-Acetylmuramyl-tetrapeptide + H2O => D-Alanine + N-Acetyl-D-glucosamine(anhydrous)N-Acetylmuramyl-tripeptide  (periplasm)

25. GlcNAc-anhMurNAc tetrapeptide transport in via proton symport (periplasm)
   N-Acetyl-D-glucosamine(anhydrous)N-Acetylmuramyl-tetrapeptide [periplasm] + H+ [periplasm] => N-Acetyl-D-glucosamine(anhydrous)N-Acetylmuramyl-tetrapeptide [cytosol] + H+ [cytosol]
   Genes: ampG [b0433]

26. N-Acetyl-D-glucosamine(anhydrous)N-Acetylmuramyl-tetrapeptide amidase
   N-Acetyl-D-glucosamine(anhydrous)N-Acetylmuramyl-tetrapeptide + H2O => L-alanine-D-glutamate-meso-2,6-diaminoheptanedioate-D-alanine + N-Acetyl-D-glucosamine(anhydrous)N-Acetylmuramic acid  (cytosol)
   Genes: ampD [b0110]

27. N-Acetyl-D-glucosamine(anhydrous)N-Acetylmuramyl-tetrapeptide L,D-carboxypeptidase
   N-Acetyl-D-glucosamine(anhydrous)N-Acetylmuramyl-tetrapeptide + H2O => D-Alanine + N-Acetyl-D-glucosamine(anhydrous)N-Acetylmuramyl-tripeptide  (cytosol)
   Genes: ldcA [b1192]

28. N-Acetyl-D-glucosamine(anhydrous)N-Acetylmuramyl-tetrapeptide beta -1,4-N-acetylglucosaminidase
   N-Acetyl-D-glucosamine(anhydrous)N-Acetylmuramyl-tetrapeptide + H2O => N-Acetyl-D-glucosamine + 1,6-anhydrous-N-Acetylmuramyl-tetrapeptide  (cytosol)
   Genes: nagZ [b1107]

29. Anhydrous-N-Acetylmuramyl-tetrapeptide amidase
   1,6-anhydrous-N-Acetylmuramyl-tetrapeptide + H2O => L-alanine-D-glutamate-meso-2,6-diaminoheptanedioate-D-alanine + 1,6-anhydrous-N-Acetylmuramate  (cytosol)
   Genes: ampD [b0110]

30. Anhydrous-N-Acetylmuramyl-tetrapeptide L,D-carboxypeptidase
   1,6-anhydrous-N-Acetylmuramyl-tetrapeptide + H2O => D-Alanine + 1,6-anhydrous-N-Acetylmuramyl-tripeptide  (cytosol)
   Genes: ldcA [b1192]

31. Murein D,D-endopeptidase (murein5px4p) (periplasm)
   H2O + Two disacharide linked murein units, pentapeptide crosslinked tetrapeptide (A2pm->D-ala) (middle of chain) => Two linked disacharide pentapeptide and tetrapeptide murein units (uncrosslinked, middle of chain)  (periplasm)
   Genes: dacB [b3182] or mepA [b2328] or pbpG [b2134]

32. Murein D,D-endopeptidase (murein4px4px4p) (periplasm)
   H2O + Three disacharide linked murein units (tetrapeptide crosslinked tetrapeptide (A2pm->D-ala) & tetrapeptide corsslinked tetrapeptide (A2pm->D-ala)) (middle of chain) => Three disacharide linked murein units (tetrapeptide crosslinked tetrapeptide (A2pm->D-ala), one uncrosslinked tetrapaptide) (middle of chain)  (periplasm)
   Genes: dacB [b3182] or mepA [b2328] or pbpG [b2134]

33. Murein lytic transglycosylase (murein4px4p4p) (periplasm)
   Three disacharide linked murein units (tetrapeptide crosslinked tetrapeptide (A2pm->D-ala), one uncrosslinked tetrapaptide) (middle of chain) => N-Acetyl-D-glucosamine(anhydrous)N-Acetylmuramyl-tetrapeptide + Two disacharide linked murein units, tetrapeptide corsslinked tetrapeptide (A2pm->D-ala) (middle of chain)  (periplasm)
   Genes: mltB [b2701] or emtA [b1193] or mltC [b2963] or mltF [b2558] or slt [b4392] or mltA [b2813]

34. Murein D,D-endopeptidase (murein4px4p) (periplasm)
   H2O + Two disacharide linked murein units, tetrapeptide corsslinked tetrapeptide (A2pm->D-ala) (middle of chain) => Two linked disacharide tetrapeptide murein units (uncrosslinked, middle of chain)  (periplasm)
   Genes: dacB [b3182] or mepA [b2328] or pbpG [b2134]

35. Murein lytic transglycosylase (murein4p4p) (periplasm)
   Two linked disacharide tetrapeptide murein units (uncrosslinked, middle of chain) => 2 N-Acetyl-D-glucosamine(anhydrous)N-Acetylmuramyl-tetrapeptide  (periplasm)
   Genes: mltF [b2558] or mltC [b2963] or slt [b4392] or mltA [b2813] or mltB [b2701] or emtA [b1193]

36. Murein L,D-endopeptidase (murein3px3p) (periplasm)
   H2O + Two disacharide linked murein units, tripeptide crosslinked tripeptide (A2pm->A2pm) (middle of chain) => Two linked disacharide tripeptide murein units (uncrosslinked, middle of chain)  (periplasm)

37. Murein lytic transglycosylase (murein3p3p) (periplasm)
   Two linked disacharide tripeptide murein units (uncrosslinked, middle of chain) => 2 N-Acetyl-D-glucosamine(anhydrous)N-Acetylmuramyl-tripeptide  (periplasm)
   Genes: emtA [b1193] or mltC [b2963] or mltF [b2558] or slt [b4392] or mltA [b2813] or mltB [b2701]

38. Murein L,D-endopeptidase (murein5px3p) (periplasm)
   H2O + Two disacharide linked murein units, pentapeptide corsslinked tripeptide (A2pm->A2pm) (middle of chain) => Two linked disacharide pentapeptide and tripeptide murein units (uncrosslinked, middle of chain)  (periplasm)